Cardiolipin Biosynthesis CL(i-12:0/16:0/16:0/21:0) (SMP0314898)

Organism: Mus musculus
Category: Metabolite Pathway / Metabolic

Summary:
Cardiolipin (CL) is an important component of the inner mitochondrial membrane where it constitutes about 20% of the total lipid composition. It is essential for the optimal function of numerous enzymes that are involved in mitochondrial energy metabolism (Wikipedia). Cardiolipin biosynthesis occurs mainly in the mitochondria, but there also exists an alternative synthesis route for CDP-diacylglycerol that takes place in the endoplasmic reticulum. This second route may supplement this pathway. All membrane-localized enzymes are coloured dark green in the image. First, dihydroxyacetone phosphate (or glycerone phosphate) from glycolysis is used by the cytosolic enzyme glycerol-3-phosphate dehydrogenase [NAD(+)] to synthesize sn-glycerol 3-phosphate. Second, the mitochondrial outer membrane enzyme glycerol-3-phosphate acyltransferase esterifies an acyl-group to the sn-1 position of sn-glycerol 3-phosphate to form 1-acyl-sn-glycerol 3-phosphate (lysophosphatidic acid or LPA). Third, the enzyme 1-acyl-sn-glycerol-3-phosphate acyltransferase converts LPA into phosphatidic acid (PA or 1,2-diacyl-sn-glycerol 3-phosphate) by esterifying an acyl-group to the sn-2 position of the glycerol backbone. PA is then transferred to the inner mitochondrial membrane to continue cardiolipin synthesis. Fourth, magnesium-dependent phosphatidate cytidylyltransferase catalyzes the conversion of PA into CDP-diacylglycerol. Fifth, CDP-diacylglycerol--glycerol-3-phosphate 3-phosphatidyltransferase synthesizes phosphatidylglycerophosphate (PGP). Sixth, phosphatidylglycerophosphatase and protein-tyrosine phosphatase dephosphorylates PGP to form phosphatidylglycerol (PG). Last, cardiolipin synthase catalyzes the synthesis of cardiolipin by transferring a phosphatidyl group from a second CDP-diacylglycerol to PG. It requires a divalent metal cation cofactor.

References:
PMID 3027100, PMID 3755721, PMID 3015943, PMID 1721057, PMID 16682971, PMID 16141072